Anabaena_sp__PCC_7108_net_KBase_model (jackmeersman/ComputationalBiologyResearch): Carbon fixation in photosynthetic organisms
Organism: Anabaena sp. PCC 7108
6 reactions and 8 genes.
The model file names no subsystems; reactions are grouped by the subsystem or pathway that their identifiers have in BiGG, VMH, KEGG or MetaCyc, so a group may be only a fragment of its pathway.

1. ATP:D-ribulose-5-phosphate 1-phosphotransferase (rxn01111_c0), EC 2.7.1.19
   ATP + D-Ribulose5-phosphate <=> ADP + H+ + D-Ribulose 1,5-bisphosphate  (cytosol_0)
   Genes: kb|g.32082.CDS.2252

2. 3 phospho D glycerate carboxy lyase dimerizing D ribulose 1 5 bisphosphate forming (rxn00018_c0), EC 4.1.1.39
   H2O + CO2 + D-Ribulose 1,5-bisphosphate <=> 2 H+ + 2 3-Phosphoglycerate  (cytosol_0)
   Genes: ((kb|g.32082.CDS.166)) or ((kb|g.32082.CDS.511))

3. Sedoheptulose 1,7-bisphosphate D-glyceraldehyde-3-phosphate-lyase (rxn01334_c0), EC 4.1.2.-, 4.1.2.13
   Sedoheptulose 1,7-bisphosphate <=> Glycerone-phosphate + D-Erythrose4-phosphate  (cytosol_0)
   Genes: kb|g.32082.CDS.3480

4. D Fructose 6 phosphate D glyceraldehyde 3 phosphate glycolaldehyde transferase (rxn00785_c0), EC 2.2.1.1
   D-fructose-6-phosphate + Glyceraldehyde3-phosphate <=> D-Xylulose5-phosphate + D-Erythrose4-phosphate  (cytosol_0)
   Genes: kb|g.32082.CDS.1635 or kb|g.32082.CDS.4507

5. Sedoheptulose 1,7-bisphosphate 1-phosphohydrolase (rxn01345_c0), EC 3.1.3.11, 3.1.3.37
   H2O + Sedoheptulose 1,7-bisphosphate => Phosphate + Sedoheptulose7-phosphate  (cytosol_0)
   Genes: kb|g.32082.CDS.1873

6. D fructose 6 phosphate D erythrose 4 phosphate lyase adding phosphate acetyl phosphate forming (rxn00548_c0), EC 4.1.2.22
   Phosphate + D-fructose-6-phosphate => H2O + Acetylphosphate + D-Erythrose4-phosphate  (cytosol_0)
   Genes: kb|g.32082.CDS.1322

Genes: kb|g.32082.CDS.2252, kb|g.32082.CDS.3480, kb|g.32082.CDS.1873, kb|g.32082.CDS.166, kb|g.32082.CDS.511, kb|g.32082.CDS.1322, kb|g.32082.CDS.1635, kb|g.32082.CDS.4507